Cardiolipin Biosynthesis CL(i-13:0/a-17:0/i-12:0/i-22:0) (SMP0056034, PW056952)

Organism: Homo sapiens
Category: Disease

Summary:
Cardiolipin (CL) is an important component of the inner mitochondrial membrane where it constitutes about 20% of the total lipid composition. It is essential for the optimal function of numerous enzymes that are involved in mitochondrial energy metabolism. (Wikipedia) Cardiolipin biosynthesis occurs mainly in the mitochondria, but there also exists an alternative synthesis route for CDP-diacylglycerol that takes place in the endoplasmic reticulum. This second route may supplement this pathway. All membrane-localized enzymes are coloured dark green in the image. First, dihydroxyacetone phosphate (or glycerone phosphate) from glycolysis is used by the cytosolic enzyme glycerol-3-phosphate dehydrogenase [NAD(+)] to synthesize sn-glycerol 3-phosphate. Second, the mitochondrial outer membrane enzyme glycerol-3-phosphate acyltransferase esterifies an acyl-group to the sn-1 position of sn-glycerol 3-phosphate to form 1-acyl-sn-glycerol 3-phosphate (lysophosphatidic acid or LPA). Third, the enzyme 1-acyl-sn-glycerol-3-phosphate acyltransferase converts LPA into phosphatidic acid (PA or 1,2-diacyl-sn-glycerol 3-phosphate) by esterifying an acyl-group to the sn-2 position of the glycerol backbone. PA is then transferred to the inner mitochondrial membrane to continue cardiolipin synthesis. Fourth, magnesium-dependent phosphatidate cytidylyltransferase catalyzes the conversion of PA into CDP-diacylglycerol. Fifth, CDP-diacylglycerol--glycerol-3-phosphate 3-phosphatidyltransferase synthesizes phosphatidylglycerophosphate (PGP). Sixth, phosphatidylglycerophosphatase and protein-tyrosine phosphatase dephosphorylates PGP to form phosphatidylglycerol (PG). Last, cardiolipin synthase catalyzes the synthesis of cardiolipin by transferring a phosphatidyl group from a second CDP-diacylglycerol to PG. It requires a divalent metal cation cofactor. Newly synthesized cardiolipins undergo remodeling, a process carried out by the enzyme tafazzin. A mutated tafazzin gene disrupts this post-synthetic remodeling and causes Barth syndrome (BTHS), an X-linked human disease (PMID: 16973164). BTHS patients seem to lack acyl specificity and consequently, many potential cardiolipin species can exist (PMID: 16226238).

Steps:
1. NADH + Dihydroxyacetone phosphate + Hydrogen Ion => NAD + Glycerol 3-phosphate; enzyme: Glycerol-3-phosphate dehydrogenase [NAD(+)], cytoplasmic (GPD1)
2. Isotridecanoyl-CoA + Glycerol 3-phosphate => Coenzyme A + LPA(i-13:0/0:0); enzyme: Glycerol-3-phosphate acyltransferase 1, mitochondrial (GPAM)
3. Anteisoheptadecanoyl-CoA + LPA(i-13:0/0:0) => Coenzyme A + PA(i-13:0/a-17:0); enzyme: 1-acyl-sn-glycerol-3-phosphate acyltransferase epsilon (AGPAT5)
4. Cytidine triphosphate + PA(i-13:0/a-17:0) => CDP-DG(i-13:0/a-17:0) + Pyrophosphate; enzyme: Phosphatidate cytidylyltransferase 2 (CDS2); EC 2.7.7.41
5. CDP-DG(i-13:0/a-17:0) + Glycerol 3-phosphate => Cytidine monophosphate + PGP(i-13:0/a-17:0); enzyme: CDP-diacylglycerol--glycerol-3-phosphate 3-phosphatidyltransferase, mitochondrial (PGS1); EC 2.7.8.5
6. Water + PGP(i-13:0/a-17:0) => PG(i-13:0/a-17:0) + Phosphate; enzyme: Phosphatidylglycerophosphatase and protein-tyrosine phosphatase 1 (PTPMT1)
7. CDP-DG(i-12:0/i-22:0) + PG(i-13:0/a-17:0) => CL(i-13:0/a-17:0/i-12:0/i-22:0) + Cytidine monophosphate; enzyme: Cardiolipin synthase (CRLS1)

Linked pathways:
Glycolysis via Dihydroxyacetone phosphate

Proteins:
Phosphatidate cytidylyltransferase 2 (CDS2, O95674); Cardiolipin synthase (CRLS1, Q9UJA2); CDP-diacylglycerol--glycerol-3-phosphate 3-phosphatidyltransferase, mitochondrial (PGS1, Q32NB8); Glycerol-3-phosphate acyltransferase 1, mitochondrial (GPAM, Q9HCL2); Glycerol-3-phosphate dehydrogenase [NAD(+)], cytoplasmic (GPD1, P21695); Phosphatidylglycerophosphatase and protein-tyrosine phosphatase 1 (PTPMT1, Q8WUK0); 1-acyl-sn-glycerol-3-phosphate acyltransferase epsilon (AGPAT5, Q9NUQ2)

Metabolites:
Anteisoheptadecanoyl-CoA; CDP-DG(i-12:0/i-22:0); CDP-DG(i-13:0/a-17:0); CL(i-13:0/a-17:0/i-12:0/i-22:0); Coenzyme A; Cytidine monophosphate; Cytidine triphosphate; Dihydroxyacetone phosphate; Glycerol 3-phosphate; Hydrogen Ion; Isotridecanoyl-CoA; LPA(i-13:0/0:0); NAD; NADH; PA(i-13:0/a-17:0); PG(i-13:0/a-17:0); PGP(i-13:0/a-17:0); Phosphate; Pyrophosphate; Water

References:
PMID 16678169, PMID 21173190, PMID 22409430, PMID 18238778, PMID 16460752, PMID 24549054, PMID 7772607, PMID 14702039, PMID 17974005